Galactose metabolism in an organism or community that the file does not name
Subsystem of bin11_IDBA_re-assembly_contigs.fa_assembly.RAST.mdl (vicru93/Community-scale-metabolic-modelling-in-AD), a genome-scale metabolic model of an organism or community that the file does not name. It holds 3 reactions and 16 genes.
The model file names no subsystems; reactions are grouped by the subsystem or pathway that their identifiers have in BiGG, VMH, KEGG or MetaCyc, so a group may be only a fragment of its pathway.

1. UDPglucose 4-epimerase (rxn00214_c0), EC 5.1.3.2
   UDP-glucose <=> UDP-galactose  (cytosol)
   Genes: bin11_IDBA_re-assembly_contigs.fa_assembly.RAST.CDS.917_mRNA and bin11_IDBA_re-assembly_contigs.fa_assembly.RAST.CDS.917 and bin11_IDBA_re-assembly_contigs.fa_assembly.RAST.CDS.2763_mRNA and bin11_IDBA_re-assembly_contigs.fa_assembly.RAST.CDS.705_mRNA and bin11_IDBA_re-assembly_contigs.fa_assembly.RAST.CDS.2763 and bin11_IDBA_re-assembly_contigs.fa_assembly.RAST.CDS.3025 and bin11_IDBA_re-assembly_contigs.fa_assembly.RAST.CDS.703_mRNA and bin11_IDBA_re-assembly_contigs.fa_assembly.RAST.CDS.2906 and bin11_IDBA_re-assembly_contigs.fa_assembly.RAST.CDS.2906_mRNA and bin11_IDBA_re-assembly_contigs.fa_assembly.RAST.CDS.703 and bin11_IDBA_re-assembly_contigs.fa_assembly.RAST.CDS.3113 and bin11_IDBA_re-assembly_contigs.fa_assembly.RAST.CDS.705 and bin11_IDBA_re-assembly_contigs.fa_assembly.RAST.CDS.3025_mRNA and bin11_IDBA_re-assembly_contigs.fa_assembly.RAST.CDS.3113_mRNA

2. UDPglucose:alpha-D-galactose-1-phosphate uridylyltransferase (rxn00701_c0), EC 2.7.7.12
   UDP-glucose + D-Galactose 1-phosphate <=> UDP-galactose + Glucose-1-phosphate  (cytosol)
   Genes: bin11_IDBA_re-assembly_contigs.fa_assembly.RAST.CDS.149_mRNA and bin11_IDBA_re-assembly_contigs.fa_assembly.RAST.CDS.149

3. UTP:alpha-D-galactose-1-phosphate uridylyltransferase (rxn00355_c0), EC 2.7.7.10
   UTP + D-Galactose 1-phosphate => PPi + UDP-galactose  (cytosol)
   Genes: bin11_IDBA_re-assembly_contigs.fa_assembly.RAST.CDS.149_mRNA and bin11_IDBA_re-assembly_contigs.fa_assembly.RAST.CDS.149

Genes: bin11_IDBA_re-assembly_contigs.fa_assembly.RAST.CDS.917_mRNA, bin11_IDBA_re-assembly_contigs.fa_assembly.RAST.CDS.917, bin11_IDBA_re-assembly_contigs.fa_assembly.RAST.CDS.2763_mRNA, bin11_IDBA_re-assembly_contigs.fa_assembly.RAST.CDS.705_mRNA, bin11_IDBA_re-assembly_contigs.fa_assembly.RAST.CDS.2763, bin11_IDBA_re-assembly_contigs.fa_assembly.RAST.CDS.3025, bin11_IDBA_re-assembly_contigs.fa_assembly.RAST.CDS.703_mRNA, bin11_IDBA_re-assembly_contigs.fa_assembly.RAST.CDS.2906, bin11_IDBA_re-assembly_contigs.fa_assembly.RAST.CDS.2906_mRNA, bin11_IDBA_re-assembly_contigs.fa_assembly.RAST.CDS.703, bin11_IDBA_re-assembly_contigs.fa_assembly.RAST.CDS.3113, bin11_IDBA_re-assembly_contigs.fa_assembly.RAST.CDS.705, bin11_IDBA_re-assembly_contigs.fa_assembly.RAST.CDS.3025_mRNA, bin11_IDBA_re-assembly_contigs.fa_assembly.RAST.CDS.3113_mRNA, bin11_IDBA_re-assembly_contigs.fa_assembly.RAST.CDS.149_mRNA, bin11_IDBA_re-assembly_contigs.fa_assembly.RAST.CDS.149